One subsystem of AGORA 1.03 Streptococcus parauberis KCTC 11537, a genome-scale metabolic model of Streptococcus parauberis KCTC 11537: 6 reactions and 8 genes.

reaction | equation | compartment | EC | gene rule | PMID
Histidase | L-histidine => Ammonium + Urocanate | cytosol | - | g.3766.peg.1423 | -
Urocanase | Water + Urocanate => 4-Imidazolone-5-propanoate | cytosol | 4.2.1.49 | g.3766.peg.1778 | -
Imidazolonepropionase | 4-Imidazolone-5-propanoate + Water => N-Formimidoyl-L-glutamate + proton | cytosol | 3.5.2, 3.5.2.7 | g.3766.peg.1657 | -
formimidoylglutamase | N-Formimidoyl-L-glutamate + Water + proton => Formamide + L-glutamate(1-) | cytosol | 3.5.3.8 | g.3766.peg.1127 or g.3766.peg.1361 | -
Glutamate Formimidoyltransferase | N-Formimidoyl-L-glutamate + proton + 5,6,7,8-Tetrahydrofolate => 5-Formiminotetrahydrofolate + L-glutamate(1-) | cytosol | 2.1.2.5, 4.3.1.4 | - | -
Histidine Decarboxylase | proton + L-histidine => carbon dioxide + histamium | cytosol | 4.1.1.22, 4.1.1.28 | g.3766.peg.1347 or g.3766.peg.1813 or g.3766.peg.1890 | -

Genes: g.3766.peg.1127, g.3766.peg.1361, g.3766.peg.1423, g.3766.peg.1347, g.3766.peg.1813, g.3766.peg.1890, g.3766.peg.1657, g.3766.peg.1778

Subsystem: Histidine metabolism